One subsystem of AGORA2 Yersinia enterocolitica subsp palearctica YE 150, a genome-scale metabolic model of Yersinia enterocolitica subsp palearctica YE 150, version 2.01: 4 reactions and 2 genes.

reaction | equation | compartment | EC | gene rule | PMID
alpha,beta-Dihydroxyethyl-TPP:formaldehyde glycolaldehydetransferase | alpha,beta-Dihydroxyethyl-ThDP + formaldehyde <=> glycerone + H+ + Thiamine diphosphate | cytosol | - | WP_005163551.1 | -
D-Xylulose-5-phosphate:formaldehyde glycolaldehydetransferase | formaldehyde + D-xylulose 5-phosphate(2-) <=> glycerone + Glyceraldehyde 3-phosphate | cytosol | - | WP_005163551.1 | -
formaldehyde dehydrogenase | hydroxymethylglutathione + NAD+ <=> S-formylglutathionate(1-) + H+ + NADH | cytosol | 1.1.1, 1.1.1.284 | YE150_RS12330 | -
S-(hydroxymethyl)glutathione:NADP+ oxidoreductase | S-(hydroxymethyl)glutathione(1-) + NADP+ <=> S-formylglutathionate(1-) + H+ + NADPH | cytosol | 1.1.1.284 | YE150_RS12330 | -

Genes: WP_005163551.1, YE150_RS12330

Subsystem: Methane metabolism